Lactobacillus agilis strain UMNLA4 (Tjmoutinho/Lactobacillus): Citrate cycle (TCA cycle)
Organism: Ligilactobacillus agilis
6 reactions and 3 genes.
The model file names no subsystems; reactions are grouped by the subsystem or pathway that their identifiers have in BiGG, VMH, KEGG or MetaCyc, so a group may be only a fragment of its pathway.

1. Isocitrate:NADP+ oxidoreductase (decarboxylating), EC 1.1.1.42
   NADP + Isocitrate <-> NADPH + H+ + Oxalosuccinate  (cytosol)
   Genes: 1601_._13_._peg_._1662

2. oxalosuccinate carboxy-lyase (2-oxoglutarate-forming), EC 1.1.1.42, 4.1.1.-
   H+ + Oxalosuccinate -> CO2 + 2-Oxoglutarate  (cytosol)
   Genes: 1601_._13_._peg_._1662

3. isocitrate hydro-lyase (cis-aconitate-forming), EC 4.2.1.3
   Isocitrate <-> H2O + cis-Aconitate  (cytosol)
   Genes: 1601_._13_._peg_._1664

4. citrate hydro-lyase (cis-aconitate-forming), EC 4.2.1.3, 4.2.1.4
   Citrate <-> H2O + cis-Aconitate  (cytosol)
   Genes: 1601_._13_._peg_._1664

5. acetyl-CoA:oxaloacetate C-acetyltransferase (thioester-hydrolysing), EC 2.3.3.1, 2.3.3.16, 2.3.3.3
   H2O + Acetyl-CoA + Oxaloacetate -> CoA + H+ + Citrate  (cytosol)
   Genes: 1601_._13_._peg_._1663

6. (S)-malate hydro-lyase (fumarate-forming), EC 4.2.1.2
   H2O + Fumarate -> L-Malate  (cytosol)

Genes: 1601_._13_._peg_._1662, 1601_._13_._peg_._1664, 1601_._13_._peg_._1663